One subsystem of Alcanivorax-pacificus (paromita98/RECONSTRUCTION-OF-GENOME-SCALE-METABOLIC-MODEL), a genome-scale metabolic model of Isoalcanivorax pacificus: 5 reactions and 1 gene.

reaction | equation | compartment | EC | gene rule | PMID
GTP 7,8-8,9-dihydrolase | H2O + GTP => 2 H+ + Formate + 7,8-Dihydroneopterin 3'-triphosphate | cytosol | 3.5.4.16 | NZ_CP004387_1_2434365_2434919 | -
formamidopyrimidine nucleoside triphosphate amidohydrolase | H2O + Formamidopyrimidine nucleoside triphosphate <=> H+ + Formate + 2,5-Diaminopyrimidine nucleoside triphosphate | cytosol | 3.5.4.16 | NZ_CP004387_1_2434365_2434919 | -
2,5-Diaminopyrimidine nucleoside triphosphate mutase | 2,5-Diaminopyrimidine nucleoside triphosphate <=> 2,5-Diamino-6-(5'-triphosphoryl-3',4'-trihydroxy-2'-oxopentyl)- amino-4-oxopyrimidine | cytosol | 3.5.4.16 | NZ_CP004387_1_2434365_2434919 | -
2-Amino-4-hydroxy-6-(erythro-1,2,3-trihydroxypropyl) dihydropteridine triphosphate hydrolase | 2,5-Diamino-6-(5'-triphosphoryl-3',4'-trihydroxy-2'-oxopentyl)- amino-4-oxopyrimidine => H2O + 7,8-Dihydroneopterin 3'-triphosphate | cytosol | 3.5.4.16 | NZ_CP004387_1_2434365_2434919 | -
GTP 8,9-hydrolase | H2O + GTP => H+ + Formamidopyrimidine nucleoside triphosphate | cytosol | 3.5.4.16 | NZ_CP004387_1_2434365_2434919 | -

Subsystem: preQ0 biosynthesis